Exchange and demand reactions in an organism or community that the file does not name
Subsystem of CL_bin_4_pep (JianfengLiu1/Biohydrogen_GEMs_iMeta), a genome-scale metabolic model of an organism or community that the file does not name. It holds 2 reactions.

Boundary reactions, extracellular space, both ways: D-Galacturonate.
Boundary reactions, cytosol, leaves the system: Aminoacetaldehyde.